L-aspartate degradation III (anaerobic) in an organism or community that the file does not name
Subsystem of akk_GCF_023516715.1 (Zhangjyfree/fast-mic-manuscript), a genome-scale metabolic model of an organism or community that the file does not name. It holds 4 reactions and 3 genes.

- NH3 + ATP + L-Glutamate → Phosphate + H+ + ADP + L-Glutamine in the cytosol. L-Glutamate:ammonia ligase (ADP-forming) (EC 6.3.1.2), encoded by NZ_JAMGSI010000002_1_1038 or NZ_JAMGSI010000002_1_37.
- L-Aspartate → NH3 + Fumarate in the cytosol. L-Aspartate ammonia-lyase (EC 3.5.1.38, 3.5.1.2), encoded by NZ_JAMGSI010000001_1_1356.
- NH3 + ATP + Undecaprenyl-diphospho-N-acetylmuramoyl-(N-acetylglucosamine)-L-alanyl-D-glutamyl-L-lysyl-D-alanyl-D-alanine → Phosphate + H+ + ADP + Undecaprenyl-diphospho-N-acetylmuramoyl-(N-acetylglucosamine)-L-alanyl-D-glutaminyl-L-lysyl-D-alanyl-D-alanine in the cytosol. glutamine synthetase, putative (EC 6.3.1.2), encoded by NZ_JAMGSI010000002_1_1038 or NZ_JAMGSI010000002_1_37.
- NH3 + ATP + Undecaprenyl-diphospho-N-acetylmuramoyl--N-acetylglucosamine-L-ala-D-glu-meso-2-6-diaminopimeloyl-D-ala-D-ala → Phosphate + H+ + ADP + Undecaprenyl-diphospho-N-acetylmuramoyl-(N-acetylglucosamine)-L-alanyl-D-glutaminyl-meso-2,6-diaminopimeloyl-D-alanyl-D-alanine in the cytosol. glutamine synthetase, putative (EC 6.3.1.2), encoded by NZ_JAMGSI010000002_1_1038 or NZ_JAMGSI010000002_1_37.